Pathway: Monobactam biosynthesis - Rickettsia prowazekii NMRC Madrid E
KEGG pathway rpn00261
Organism: Rickettsia prowazekii NMRC Madrid E (Prokaryotes > Bacteria > Alphaproteobacteria > Rickettsia)
Projected from a reference pathway through KEGG orthologs, so not all of it need apply to this organism.
Class: Metabolism > Biosynthesis of other secondary metabolites

[Reactions]
* L-Aspartate => 4-Phospho-L-aspartate. ATP + L-Aspartate <=> ADP + 4-Phospho-L-aspartate (R00480, EC 2.7.2.4). Catalysed by aspartate kinase: H374_2950.
* Pyruvate + L-Aspartate 4-semialdehyde => (2S,4S)-4-Hydroxy-2,3,4,5-tetrahydrodipicolinate. L-Aspartate 4-semialdehyde + Pyruvate <=> (2S,4S)-4-Hydroxy-2,3,4,5-tetrahydrodipicolinate + H2O (R10147, EC 4.3.3.7). Catalysed by 4-hydroxy-tetrahydrodipicolinate synthase: H374_6420.
* (2S,4S)-4-Hydroxy-2,3,4,5-tetrahydrodipicolinate => 2,3,4,5-Tetrahydrodipicolinate. 2,3,4,5-Tetrahydrodipicolinate + NAD+ + H2O <=> (2S,4S)-4-Hydroxy-2,3,4,5-tetrahydrodipicolinate + NADH + H+ (R04198, EC 1.17.1.8). Catalysed by 4-hydroxy-tetrahydrodipicolinate reductase: H374_60.
* (2S,4S)-4-Hydroxy-2,3,4,5-tetrahydrodipicolinate => 2,3,4,5-Tetrahydrodipicolinate. 2,3,4,5-Tetrahydrodipicolinate + NADP+ + H2O <=> (2S,4S)-4-Hydroxy-2,3,4,5-tetrahydrodipicolinate + NADPH + H+ (R04199, EC 1.17.1.8). Catalysed by 4-hydroxy-tetrahydrodipicolinate reductase: H374_60.

[Other genes on the map]
* H374_7630: Aspartate-semialdehyde dehydrogenase [K00133; EC 1.2.1.11]
